SRR9274744.asm1 (Gibbons-Lab/2021_microbiome_course_data): Glyoxylate and dicarboxylate metabolism
Organism: an organism or community that the file does not name
3 reactions and 6 genes.
The model file names no subsystems; reactions are grouped by the subsystem or pathway that their identifiers have in BiGG, VMH, KEGG or MetaCyc, so a group may be only a fragment of its pathway.

1. 2-dehydro-3-deoxy-phosphogluconate aldolase, EC 4.1.3.16, 4.1.3.42
   4 Hydroxy 2 oxoglutarate ⇌ Glyoxylate + Pyruvate  (cytosol)
   Genes: k141_0_28 and k141_22_9

2. Glyoxylate oxidase
   Glyoxylate + H2O + NAD+ → 2 H+ + NADH + Oxalate  (cytosol)
   Genes: k141_133_38 or k141_97_36

3. (3R)-3-Hydroxybutanoyl-CoA hydro-lyase, EC 4.2.1.55
   (R)-3-Hydroxybutyryl-CoA ⇌ Crotonoyl-CoA + H2O  (cytosol)
   Genes: k141_131_34 or k141_156_14

Genes: k141_0_28, k141_22_9, k141_133_38, k141_97_36, k141_131_34, k141_156_14